PHAs Metabolism in an organism or community that the file does not name
Subsystem of CP060288 (sDiegoMart/coralme), a genome-scale metabolic model of an organism or community that the file does not name. It holds 28 reactions and 2 genes.
The model file names no subsystems; reactions are grouped by the subsystem or pathway that their identifiers have in BiGG, VMH, KEGG or MetaCyc, so a group may be only a fragment of its pathway.

1. 3 Hydroxyacyl ACPCoA Transacylase, EC 2.4.1.-
   CoA + (R)-3-Hydroxydecanoyl-[acyl-carrier protein] <-> Acyl carrier protein + (R)-Hydroxydecanoyl-CoA  (cytosol)
   Genes: G_PA14_54830

2. 3 Hydroxyacyl ACPCoA Transacylase, EC 2.4.1.-
   CoA + (R)-3-Hydroxydodecanoyl-[acyl-carrier protein] <-> Acyl carrier protein + (R)-3-Hydroxydodecanoyl-CoA  (cytosol)
   Genes: G_PA14_54830

3. 3 Hydroxyacyl ACPCoA Transacylase, EC 2.4.1.-
   CoA + (R)-3-Hydroxytetradecanoyl-[acyl-carrier protein] <-> Acyl carrier protein + (R)-3-hydroxytetradecanoyl-coa  (cytosol)
   Genes: G_PA14_54830

4. 3 Hydroxyacyl ACPCoA Transacylase, EC 2.4.1.-
   CoA + (R)-3-Hydroxyhexanoyl-[acyl-carrier protein] <-> Acyl carrier protein + (R)-Hydroxyhexanoyl-CoA  (cytosol)
   Genes: G_PA14_54830

5. 3 Hydroxyacyl ACPCoA Transacylase, EC 2.4.1.-
   CoA + (R)-3-Hydroxyoctanoyl-[acyl-carrier protein] <-> Acyl carrier protein + (R)-Hydroxyoctanoyl-CoA  (cytosol)
   Genes: G_PA14_54830

6. 3 Hydroxyacyl ACPCoA Transacylase, EC 2.4.1.-
   CoA + (R)-3-hydroxy-cis-myristol-7-eoyl-[acyl-carrier protein] <-> Acyl carrier protein + (R)-3-hydroxy-cis-myristol-7-eoyl-CoA  (cytosol)
   Genes: G_PA14_54830

7. 3 Hydroxyacyl ACPCoA Transacylase, EC 2.4.1.-
   CoA + (R)-3-hydroxy-cis-dodec-5-enoyl-[acyl-carrier protein] <-> Acyl carrier protein + (R)-Hydroxydodecanoyl-5-en-CoA  (cytosol)
   Genes: G_PA14_54830

8. R  Hydroxyacyl CoANADP oxidoreductase, EC 1.1.1.100
   H+ + NADPH + 3 oxo 5Z dodedecenyl CoA <-> NADP+ + (R)-Hydroxydodecanoyl-5-en-CoA  (cytosol)
   Genes: G_PA14_25660

9. R  Hydroxyacyl CoANADP oxidoreductase, EC 1.1.1.100
   H+ + NADPH + 3 oxo 7Z tetradecenyl CoA <-> NADP+ + (R)-3-hydroxy-cis-myristol-7-eoyl-CoA  (cytosol)
   Genes: G_PA14_25660

10. 3R  3 Hydroxyacyl CoANADP oxidoreductase, EC 1.1.1.36, 1.1.1.100
   H+ + NADPH + 3-Oxooctanoyl-CoA <-> NADP+ + (R)-Hydroxyoctanoyl-CoA  (cytosol)
   Genes: G_PA14_25660

11. 3R  3 Hydroxyacyl CoANADP oxidoreductase, EC 1.1.1.36, 1.1.1.100
   H+ + NADPH + 3-Oxohexanoyl-CoA <-> NADP+ + (R)-Hydroxyhexanoyl-CoA  (cytosol)
   Genes: G_PA14_25660

12. 3R  3 Hydroxyacyl CoANADP oxidoreductase, EC 1.1.1.36, 1.1.1.100
   H+ + NADPH + 3-Oxotetradecanoyl-CoA <-> NADP+ + (R)-3-hydroxytetradecanoyl-coa  (cytosol)
   Genes: G_PA14_25660

13. R  Hydroxyacyl CoANADP oxidoreductase, EC 1.1.1.100
   H+ + NADPH + 3-Oxododecanoyl-CoA <-> NADP+ + (R)-3-Hydroxydodecanoyl-CoA  (cytosol)
   Genes: G_PA14_25660

14. 3R  3 Hydroxyacyl CoANADP oxidoreductase, EC 1.1.1.36, 1.1.1.100
   H+ + NADPH + 3-Oxodecanoyl-CoA <-> NADP+ + (R)-Hydroxydecanoyl-CoA  (cytosol)
   Genes: G_PA14_25660

15. 3R  3 Hydroxyacyl CoANADP oxidoreductase, EC 1.1.1.100
   H+ + NADPH + 3 oxo 4Z decenoyl CoA <-> NADP+ + 3 Hydroxy 4Z decenoyl CoA  (cytosol)
   Genes: G_PA14_25660

16. R  Hydroxyacyl CoANADP oxidoreductase, EC 1.1.1.100
   H+ + NADPH + 3 oxo 5Z 8Z tetradec dienyl CoA <-> NADP+ + 3 hydroxy 5Z 8Z tetradecedienyl CoA  (cytosol)
   Genes: G_PA14_25660

17. R  Hydroxyacyl CoANADP oxidoreductase, EC 1.1.1.100
   H+ + NADPH + 3 Oxophenylheptanoyl CoA <-> NADP+ + 3 Hydroxyphenylheptanoyl CoA  (cytosol)
   Genes: G_PA14_25660

18. 3R  3 Hydroxyacyl CoANADP oxidoreductase, EC 1.1.1.100
   H+ + NADPH + 3 oxoheptanoyl CoA <-> NADP+ + 3 Hydroxyheptanoyl CoA  (cytosol)
   Genes: G_PA14_25660

19. R  Hydroxyacyl CoANADP oxidoreductase, EC 1.1.1.100
   H+ + NADPH + 3 Oxophenyloctanoyl CoA <-> NADP+ + 3 Hydroxyphenyloctanoyl CoA  (cytosol)
   Genes: G_PA14_25660

20. R  Hydroxyacyl CoANADP oxidoreductase, EC 1.1.1.100
   H+ + NADPH + 3 Oxophenylnonanoyl CoA <-> NADP+ + 3 Hydroxyphenylnonanoyl CoA  (cytosol)
   Genes: G_PA14_25660

21. R  Hydroxyacyl CoANADP oxidoreductase, EC 1.1.1.100
   H+ + NADPH + 3 Oxophenylhexanoyl CoA <-> NADP+ + 3 Hydroxyphenylhexanoyl CoA  (cytosol)
   Genes: G_PA14_25660

22. R  Hydroxyacyl CoANADP oxidoreductase, EC 1.1.1.100
   H+ + NADPH + 3 oxo 6Z dodedecenyl CoA <-> NADP+ + 3 hydroxy 6Z dodedecenyl CoA  (cytosol)
   Genes: G_PA14_25660

23. 3R  3 Hydroxyacyl CoANADP oxidoreductase, EC 1.1.1.100
   H+ + NADPH + 3 Oxononanoyl CoA <-> NADP+ + 3 Hydroxynonanoyl CoA  (cytosol)
   Genes: G_PA14_25660

24. R  Hydroxyacyl CoANADP oxidoreductase, EC 1.1.1.100
   H+ + NADPH + 3 Oxo 6 acetylthiohexanoyl CoA <-> NADP+ + 3 Hydroxy 6 acetylthiohexanoyl CoA  (cytosol)
   Genes: G_PA14_25660

25. R  Hydroxyacyl CoANADP oxidoreductase, EC 1.1.1.100
   H+ + NADPH + 3 oxo 5Z tetradecenyl CoA <-> NADP+ + 3 hydroxy 5Z tetradecenyl CoA  (cytosol)
   Genes: G_PA14_25660

26. R  Hydroxyacyl CoANADP oxidoreductase, EC 1.1.1.100
   H+ + NADPH + 3 Oxophenylbutanoyl CoA <-> NADP+ + 3 Hydroxyphenylbutanoyl CoA  (cytosol)
   Genes: G_PA14_25660

27. R  Hydroxyacyl CoANADP oxidoreductase, EC 1.1.1.100
   H+ + NADPH + 3 Oxophenylpentanoyl CoA <-> NADP+ + 3 Hydroxyphenylpentanoyl CoA  (cytosol)
   Genes: G_PA14_25660

28. R  Hydroxyacyl CoANADP oxidoreductase, EC 1.1.1.100
   H+ + NADPH + 3 Oxophenyldecanoyl CoA <-> NADP+ + 3 Hydroxyphenyldecanoyl CoA  (cytosol)
   Genes: G_PA14_25660

Genes: G_PA14_54830, G_PA14_25660